Cardiolipin Biosynthesis CL(a-13:0/a-13:0/a-15:0/i-16:0)[rac] (SMP0407858)

Organism: Mus musculus
Category: Metabolite Pathway / Metabolic

Summary
Cardiolipin (CL) is an important component of the inner mitochondrial membrane where it constitutes about 20% of the total lipid composition. It is essential for the optimal function of numerous enzymes that are involved in mitochondrial energy metabolism (Wikipedia). Cardiolipin biosynthesis occurs mainly in the mitochondria, but there also exists an alternative synthesis route for CDP-diacylglycerol that takes place in the endoplasmic reticulum. This second route may supplement this pathway. All membrane-localized enzymes are coloured dark green in the image. First, dihydroxyacetone phosphate (or glycerone phosphate) from glycolysis is used by the cytosolic enzyme glycerol-3-phosphate dehydrogenase [NAD(+)] to synthesize sn-glycerol 3-phosphate. Second, the mitochondrial outer membrane enzyme glycerol-3-phosphate acyltransferase esterifies an acyl-group to the sn-1 position of sn-glycerol 3-phosphate to form 1-acyl-sn-glycerol 3-phosphate (lysophosphatidic acid or LPA). Third, the enzyme 1-acyl-sn-glycerol-3-phosphate acyltransferase converts LPA into phosphatidic acid (PA or 1,2-diacyl-sn-glycerol 3-phosphate) by esterifying an acyl-group to the sn-2 position of the glycerol backbone. PA is then transferred to the inner mitochondrial membrane to continue cardiolipin synthesis. Fourth, magnesium-dependent phosphatidate cytidylyltransferase catalyzes the conversion of PA into CDP-diacylglycerol. Fifth, CDP-diacylglycerol--glycerol-3-phosphate 3-phosphatidyltransferase synthesizes phosphatidylglycerophosphate (PGP). Sixth, phosphatidylglycerophosphatase and protein-tyrosine phosphatase dephosphorylates PGP to form phosphatidylglycerol (PG). Last, cardiolipin synthase catalyzes the synthesis of cardiolipin by transferring a phosphatidyl group from a second CDP-diacylglycerol to PG. It requires a divalent metal cation cofactor.

References
PMID 3027100, PMID 3755721, PMID 3015943, PMID 1721057, PMID 16682971, PMID 16141072